Peptidoglycan biosynthesis in Eubacterium sulci ATCC 35585
Subsystem of KBase model GCF_001189495.1, a genome-scale metabolic model of Eubacterium sulci ATCC 35585. It holds 5 reactions and 3 genes.
The model file names no subsystems; reactions are grouped by the subsystem or pathway that their identifiers have in BiGG, VMH, KEGG or MetaCyc, so a group may be only a fragment of its pathway.

- H2O + Bactoprenyl diphosphate => Phosphate + 2 H+ + Undecaprenylphosphate in the cytosol. Undecaprenyl-diphosphate phosphohydrolase (EC 3.6.1.27), encoded by ADJ67_RS07750. KEGG R05627.
- Undecaprenylphosphate + UDPMurAc(oyl-L-Ala-D-gamma-Glu-L-Lys-D-Ala-D-Ala) <=> UMP + MurAc(oyl-L-Ala-D-gamma-Glu-L-Lys-D-Ala-D-Ala)-diphospho- undecaprenol in the cytosol. UDPMurAc(oyl-L-Ala-D-gamma-Glu-L-Lys-D-Ala-D-Ala):undecaprenyl-phosphate phospho-N-acetylmuramoyl-pentapeptide-transferase (EC 2.7.8.13), encoded by ADJ67_RS01965. KEGG R05629.
- Undecaprenylphosphate + UDP-N-acetylmuramoyl-L-alanyl-D-glutamyl-6-carboxy-L-lysyl-D-alanyl- D-alanine <=> UMP + Undecaprenyl-diphospho-N-acetylmuramoyl-L-alanyl-D-glutamyl-meso-2-6-diaminopimeloyl-D-alanyl-D-alanine in the cytosol. UDP-N-acetylmuramoyl-L-alanyl-gamma-D-glutamyl-meso-2,6-diaminopimeloyl-D-alanyl-D-alanine:undecaprenyl-phosphate phospho-N-acetylmuramoyl-pentapeptide-transferase (EC 2.7.8.13), encoded by ADJ67_RS01965. KEGG R05630.
- UDP-N-acetylglucosamine + Undecaprenyl-diphospho-N-acetylmuramoyl-L-alanyl-D-glutamyl-meso-2-6-diaminopimeloyl-D-alanyl-D-alanine <=> UDP + Undecaprenyl-diphospho-N-acetylmuramoyl--N-acetylglucosamine-L-ala-D-glu-meso-2-6-diaminopimeloyl-D-ala-D-ala in the cytosol. UDP-N-acetyl-D-glucosamine:undecaprenyl-diphospho-N-acetylmuramoyl-L-alanyl-gamma-D-glutamyl-meso-2,6-diaminopimeloyl-D-alanyl-D-alanine 4-beta-N-acetylglucosaminlytransferase (EC 2.4.1.227), encoded by ADJ67_RS01980. KEGG R05032.
- UDP-N-acetylglucosamine + MurAc(oyl-L-Ala-D-gamma-Glu-L-Lys-D-Ala-D-Ala)-diphospho- undecaprenol <=> UDP + Undecaprenyl-diphospho-N-acetylmuramoyl-(N-acetylglucosamine)-L-alanyl-gamma-D-glutamyl-L-lysyl-D-alanyl-D-alanine in the cytosol. UDP-N-acetyl-D-glucosamine:N-acetyl-alpha-D-muramyl(oyl-L-Ala-gamma-D-Glu-L-Lys-D-Ala-D-Ala)-diphosphoundecaprenol 4-beta-N-acetylglucosaminlytransferase (EC 2.4.1.227), encoded by ADJ67_RS01980. KEGG R05662.

Genes: ADJ67_RS01980, ADJ67_RS01965, ADJ67_RS07750